# Cardiolipin Biosynthesis CL(i-12:0/i-14:0/18:0/a-25:0) (SMP0500980)

Organism: Mus musculus
Category: Metabolite Pathway / Metabolic

## Reactions among these elements
1. Dihydroxyacetone phosphate + NADH => Glycerol 3-phosphate + NAD; catalysed by Glycerol-3-phosphate dehydrogenase [NAD(+)], cytoplasmic (Gpd1)
2. Isododecanoyl-CoA + Glycerol 3-phosphate => Coenzyme A + LysoPA(i-12:0/0:0); catalysed by Glycerol-3-phosphate acyltransferase
3. LysoPA(i-12:0/0:0) + Isotetradecanoyl-CoA => PA(i-12:0/i-14:0) + Coenzyme A; catalysed by 1-Acyl-sn-glycerol-3-phosphate acyltransferase epsilon
4. Cytidine triphosphate + PA(i-12:0/i-14:0) => Pyrophosphate + CDP-DG(i-12:0/i-14:0); catalysed by Phosphatidate cytidylyltransferase 2
5. CDP-DG(i-12:0/i-14:0) + Glycerol 3-phosphate => PGP(i-12:0/i-14:0) + Cytidine monophosphate; catalysed by CDP-diacylglycerol--glycerol-3-phosphate 3-phosphatidyltransferase, mitochondrial

## Proteins
Glycerol-3-phosphate dehydrogenase [NAD(+)], cytoplasmic (Gpd1, P13707); Glycerol-3-phosphate dehydrogenase [NAD(+)], cytoplasmic (Gpd1, Q5DTS5); 1-Acyl-sn-glycerol-3-phosphate acyltransferase epsilon (Agpat5, Q9D1E8); 1-acyl-sn-glycerol-3-phosphate acyltransferase epsilon (Agpat5, Q8CGN6); Phosphatidate cytidylyltransferase 2 (Cds2, Q99L43); Phosphatidate cytidylyltransferase 2 (Cds2, Q6NSU1); CDP-diacylglycerol--glycerol-3-phosphate 3-phosphatidyltransferase, mitochondrial (Pgs1, Q8BHF7); CDP-diacylglycerol--glycerol-3-phosphate 3-phosphatidyltransferase, mitochondrial (Pgs1, Q8R4R7); Phosphatidylglycerophosphatase and protein-tyrosine phosphatase 1 (Ptpmt1, Q66GT5); Phosphatidylglycerophosphatase and protein-tyrosine phosphatase 1 (Ptpmt1, Q9D622); Glycerol-3-phosphate acyltransferase; Cardiolipin synthase

## Genes in the diagram
Gpam, Crls1

## Metabolites
CDP-DG(i-12:0/i-14:0); Coenzyme A; Cytidine monophosphate; Cytidine triphosphate; Dihydroxyacetone phosphate; Glycerol 3-phosphate; Hydrogen Ion; Isododecanoyl-CoA; Isotetradecanoyl-CoA; LysoPA(i-12:0/0:0); NAD; NADH; PA(i-12:0/i-14:0); PG(16:0/16:0); PGP(i-12:0/i-14:0); Phosphate; Pyrophosphate; Water

## Description
Cardiolipin (CL) is an important component of the inner mitochondrial membrane where it constitutes about 20% of the total lipid composition. It is essential for the optimal function of numerous enzymes that are involved in mitochondrial energy metabolism (Wikipedia). Cardiolipin biosynthesis occurs mainly in the mitochondria, but there also exists an alternative synthesis route for CDP-diacylglycerol that takes place in the endoplasmic reticulum. This second route may supplement this pathway. All membrane-localized enzymes are coloured dark green in the image. First, dihydroxyacetone phosphate (or glycerone phosphate) from glycolysis is used by the cytosolic enzyme glycerol-3-phosphate dehydrogenase [NAD(+)] to synthesize sn-glycerol 3-phosphate. Second, the mitochondrial outer membrane enzyme glycerol-3-phosphate acyltransferase esterifies an acyl-group to the sn-1 position of sn-glycerol 3-phosphate to form 1-acyl-sn-glycerol 3-phosphate (lysophosphatidic acid or LPA). Third, the enzyme 1-acyl-sn-glycerol-3-phosphate acyltransferase converts LPA into phosphatidic acid (PA or 1,2-diacyl-sn-glycerol 3-phosphate) by esterifying an acyl-group to the sn-2 position of the glycerol backbone. PA is then transferred to the inner mitochondrial membrane to continue cardiolipin synthesis. Fourth, magnesium-dependent phosphatidate cytidylyltransferase catalyzes the conversion of PA into CDP-diacylglycerol. Fifth, CDP-diacylglycerol--glycerol-3-phosphate 3-phosphatidyltransferase synthesizes phosphatidylglycerophosphate (PGP). Sixth, phosphatidylglycerophosphatase and protein-tyrosine phosphatase dephosphorylates PGP to form phosphatidylglycerol (PG). Last, cardiolipin synthase catalyzes the synthesis of cardiolipin by transferring a phosphatidyl group from a second CDP-diacylglycerol to PG. It requires a divalent metal cation cofactor.

## References
PMID 3027100, PMID 3755721, PMID 3015943, PMID 1721057, PMID 16682971, PMID 16141072